Gut microbiome atlas model msp_0506: Exchange and demand reactions
Organism: Dorea formicigenerans (metagenomic species pangenome msp_0506)
134 reactions.

Boundary reactions, boundary, both ways: Cl-; Cu2+; Mg; Ca2+; H2O; H2; Fe2+; fe3; L-Alanine; L-Arginine; L-Asparagine; L-Aspartate; L-Cysteine; L-Glutamate; L-Glutamine; L-Histidine; L-Isoleucine; L-Leucine; L-Lysine; L-Methionine; L-Phenylalanine; L-Threonine; L-Tryptophan; L-Tyrosine; L-Valine; Glycine; L-Proline; Mn2+; Co2+; Folate; H+; Zn2+; L-Serine.

Boundary reactions, boundary, closed by default: Sulfate; Nitrite; O2; Allantoin; Amylotriose; BIOT; Cytidine; Cytosine; D-Alanine; Deoxyguanosine; Deoxyinosine; Deoxyuridine; D-Serine; GLUM; Glycerol; GSH; Guanine; Homocysteine; L-Inositol; Ornithine; PPi; XAN; 5'-Deoxyadenosine; BET; Calomide; Cbl; Citrate; Cys-Gly; Glycolaldehyde; Maltohexaose; Methanol; N-Acetyl-D-glucosamine; PM; Putrescine; Spermidine; Thiamin; TRHL; Oxidized glutathione; Adenine; Nicotinamide; D-Arabinose; D-Glutamate; N-Acetyl-D-mannosamine; Siroheme; Menaquinone 7; 2-Demethylmenaquinone 8; Menaquinone 8; Ubiquinone-8; ABEE; Neu5Ac; Nicotinamide ribonucleotide; 1,2-Diacyl-sn-glycerol dioctadecanoyl; Linolenate; Amylose; Linoleate; H2O2.

Boundary reactions, boundary, leaves the system: NH3; Biomass; Butyrate; D-Lactate; Ethanol; Formate; L-Lactate; Propionate; CO2; Acetate; Succinate; H2S; Acetaldehyde; Choline; Acetoacetate; Formaldehyde; Fumarate; indol; Isovaleric acid.

Boundary reactions, boundary, enters the system: Phosphate; D-Glucose; Adenosine; AMP; Deoxyadenosine; Deoxycytidine; D-Ribose; Heme; HYXN; Inosine; LACT; L-Arabinose; Maltose; Niacin; Pyridoxal; Riboflavin; Sucrose; Thyminose; Uracil; Uridine; PAN; D-Fructose; beta D-Galactose; Starch; Sulfite; N2.